2702.435 (emmamglass/bacterialvaginosis_interactions): Glycolysis / Gluconeogenesis
Organism: Gardnerella vaginalis
18 reactions and 30 genes.
The model file names no subsystems; reactions are grouped by the subsystem or pathway that their identifiers have in BiGG, VMH, KEGG or MetaCyc, so a group may be only a fragment of its pathway.
The model names genes by KEGG entries, such as gvh:HMPREF9231_1023. These are probably homologs, not this organism's own genes.

- Glucose-1-phosphate + H2O → Phosphate + ALPHA-D-GLUCOSE in the cytosol. Alpha-D-Glucose-1-Phosphate Phosphohydrolase (EC 3.1.3.10), encoded by gvh:HMPREF9231_1023.
- ATP + ALPHA-D-GLUCOSE ⇌ 6-O-phosphonato-alpha-D-glucopyranose + ADP + H+ in the cytosol. ATP:alpha-D-glucose 6-phosphotransferase (EC 2.7.1.1, 2.7.1.2), encoded by gvg:HMPREF0421_20897 or cazo:G3A45_06055 or gvh:HMPREF9231_0053 or art:Arth_0580 or pmo:Pmob_0855.
- 6-O-phosphonato-alpha-D-glucopyranose ⇌ 6-O-phosphonato-beta-D-fructofuranose in the cytosol. RXN-6182 (EC 5.3.1.9), encoded by gvh:HMPREF9231_0314 or vei:Veis_4222.
- 3-Phosphoglycerate + ATP ⇌ 1,3-Bisphospho-D-glycerate + ADP in the cytosol. 3-PGK (EC 2.7.2.3), encoded by gvg:HMPREF0421_20767 or dsd:GD606_04755.
- NAD + Phosphate + Glyceraldehyde3-phosphate ⇌ NADH + H+ + 1,3-Bisphospho-D-glycerate in the cytosol. 3-phosphoglyceraldehyde dehydrogenase (EC 1.2.1.12, 1.2.1.59), encoded by gvg:HMPREF0421_21168.
- 3-Phosphoglycerate ⇌ 2-Phospho-D-glycerate in the cytosol. 2-Phospho-D-glycerate 2,3-phosphomutase (EC 5.4.2.1, 5.4.2.11, 5.4.2.12), encoded by gvg:HMPREF0421_20538 or serw:FY030_15480 or bths:CNY62_11350 or ccz:CCALI_02366 or mib:UY43_C0001G0586 or bcho:BcFMB_06125.
- 2-Phospho-D-glycerate ⇌ H2O + Phosphoenolpyruvate in the cytosol. 14-3-2-protein (EC 4.2.1.11), encoded by gvg:HMPREF0421_20718.
- ADP + Phosphoenolpyruvate + H+ ⇌ ATP + Pyruvate in the cytosol. ATP:pyruvate 2-O-phosphotransferase (EC 2.7.1.40), encoded by gvg:HMPREF0421_20976.
- Pyruvate + TPP + H+ → CO2 + 2-Hydroxyethyl-ThPP in the cytosol. pyruvate dehydrogenase E1 component alpha subunit (EC 1.2.4.1, 2.2.1.6, 4.1.1.1), encoded by gvh:HMPREF9231_0674.
- L-Lactate + NAD ⇌ NADH + Pyruvate + H+ in the cytosol. (S)-Lactate:NAD+ oxidoreductase (EC 1.1.1.27), encoded by gvh:HMPREF9231_0845 or gvg:HMPREF0421_20527.
- Ethanol + NAD ⇌ Acetaldehyde + NADH + H+ in the cytosol. ALCOHOL-DEHYDROG-RXN (EC 1.1.1.1, 1.1.1.71), encoded by gvg:HMPREF0421_20841 or gvg:HMPREF0421_21285.
- Glucose-1-phosphate ⇌ D-glucose-6-phosphate in the cytosol. Phosphoglucomutase (EC 5.4.2.2, 5.4.2.5), encoded by gvg:HMPREF0421_20388 or stur:STURON_00823.
- D-glucose-6-phosphate ⇌ beta-D-Glucose 6-phosphate in the cytosol. Glucose-6-Phosphate Isomerase (EC 5.1.3.15, 5.3.1.9), encoded by gvh:HMPREF9231_0314 or vei:Veis_4222.
- ATP + beta-D-Glucose ⇌ beta-D-Glucose 6-phosphate + ADP + H+ in the cytosol. Glucokinase (EC 2.7.1.1, 2.7.1.2), encoded by gvg:HMPREF0421_20897 or cazo:G3A45_06055 or gvh:HMPREF9231_0053 or art:Arth_0580 or pmo:Pmob_0855.
- beta-D-Glucose 6-phosphate ⇌ D-fructose-6-phosphate in the cytosol. Glucose-6-Phosphate Isomerase (EC 5.3.1.9), encoded by gvh:HMPREF9231_0314 or vei:Veis_4222.
- 1,6-di-O-phosphonato-beta-D-fructofuranose ⇌ Glycerone-phosphate + Glyceraldehyde3-phosphate in the cytosol. 1,6-Diphosphofructose aldolase (EC 4.1.2.13), encoded by gvh:HMPREF9231_1338.
- Glyceraldehyde3-phosphate ⇌ Glycerone-phosphate in the cytosol. Triosephosphate Isomerase (EC 5.3.1.1), encoded by gvg:HMPREF0421_20768 or tgy:X802_05030.
- D-Glucose ⇌ beta-D-Glucose in the cytosol. Aldose 1-epimerase (EC 5.1.3.3), encoded by gvg:HMPREF0421_21170.

Genes: gvh:HMPREF9231_1023, gvg:HMPREF0421_20897, cazo:G3A45_06055, gvh:HMPREF9231_0053, art:Arth_0580, pmo:Pmob_0855, gvg:HMPREF0421_20767, dsd:GD606_04755, gvg:HMPREF0421_20538, serw:FY030_15480, bths:CNY62_11350, ccz:CCALI_02366, mib:UY43_C0001G0586, bcho:BcFMB_06125, gvg:HMPREF0421_20841, gvg:HMPREF0421_21285, gvh:HMPREF9231_0314, vei:Veis_4222, gvh:HMPREF9231_0674, gvh:HMPREF9231_0845, gvg:HMPREF0421_20527, gvg:HMPREF0421_20388, stur:STURON_00823, gvg:HMPREF0421_20718, gvg:HMPREF0421_20768, tgy:X802_05030, gvh:HMPREF9231_1338, gvg:HMPREF0421_21170, gvg:HMPREF0421_21168, gvg:HMPREF0421_20976